Transporters pathway in an organism or community that the file does not name (part 5 of 9)
Subsystem of model_Cauris2020 (icakin/Candidas), a genome-scale metabolic model of an organism or community that the file does not name. It holds 1035 reactions.

- C05980_Cardiolipin [extracellular] + C00002_ATP [cytoplasmic] + C00416_Phosphatidate [cytoplasmic] + C00001 [cytoplasmic] -> C00008_ADP [cytoplasmic] + C05980_Cardiolipin [cytoplasmic] + C00416_Phosphatidate [extracellular] + C00009_Orthophosphate [cytoplasmic]. 1.0 H2O (cyto) + 1.0 ATP (cyto) + 1.0 Cardiolipin (extr) + 1.0 Phosphatidate (cyto) => 1.0 Cardiolipin (cyto) + 1.0 ADP (cyto) + 1.0 Orthophosphate (cyto) + 1.0 Phosphatidate (extr), no gene assigned.
- C00416_Phosphatidate [extracellular] <-> C00416_Phosphatidate [cytoplasmic]. 1.0 Phosphatidate (extr) <=> 1.0 Phosphatidate (cyto), no gene assigned.
- C00002_ATP [cytoplasmic] + C00416_Phosphatidate [cytoplasmic] + C00001 [cytoplasmic] -> C00008_ADP [cytoplasmic] + C00416_Phosphatidate [extracellular] + C00009_Orthophosphate [cytoplasmic]. 1.0 H2O (cyto) + 1.0 ATP (cyto) + 1.0 Phosphatidate (cyto) => 1.0 ADP (cyto) + 1.0 Orthophosphate (cyto) + 1.0 Phosphatidate (extr), no gene assigned.
- C00002_ATP [cytoplasmic] + C00416_Phosphatidate [extracellular] + C00001 [cytoplasmic] -> C00008_ADP [cytoplasmic] + C00009_Orthophosphate [cytoplasmic] + C00416_Phosphatidate [cytoplasmic]. 1.0 H2O (cyto) + 1.0 ATP (cyto) + 1.0 Phosphatidate (extr) => 1.0 ADP (cyto) + 1.0 Orthophosphate (cyto) + 1.0 Phosphatidate (cyto), no gene assigned.
- C04438_1-Acyl-sn-glycero-3-phosphoethanolamine [cytoplasmic] + C00002_ATP [cytoplasmic] + C00416_Phosphatidate [extracellular] + C00001 [cytoplasmic] -> C00008_ADP [cytoplasmic] + C04438_1-Acyl-sn-glycero-3-phosphoethanolamine [extracellular] + C00416_Phosphatidate [cytoplasmic] + C00009_Orthophosphate [cytoplasmic]. 1.0 H2O (cyto) + 1.0 ATP (cyto) + 1.0 1-Acyl-sn-glycero-3-phosphoethanolamine (cyto) + 1.0 Phosphatidate (extr) => 1.0 1-Acyl-sn-glycero-3-phosphoethanolamine (extr) + 1.0 ADP (cyto) + 1.0 Phosphatidate (cyto) + 1.0 Orthophosphate (cyto), no gene assigned.
- C02737_Phosphatidylserine [cytoplasmic] + C04438_1-Acyl-sn-glycero-3-phosphoethanolamine [extracellular] + C00002_ATP [cytoplasmic] + C00001 [cytoplasmic] -> C04438_1-Acyl-sn-glycero-3-phosphoethanolamine [cytoplasmic] + C00008_ADP [cytoplasmic] + C02737_Phosphatidylserine [extracellular] + C00009_Orthophosphate [cytoplasmic]. 1.0 H2O (cyto) + 1.0 Phosphatidylserine (cyto) + 1.0 1-Acyl-sn-glycero-3-phosphoethanolamine (extr) + 1.0 ATP (cyto) => 1.0 Phosphatidylserine (extr) + 1.0 ADP (cyto) + 1.0 Orthophosphate (cyto) + 1.0 1-Acyl-sn-glycero-3-phosphoethanolamine (cyto), no gene assigned.
- C04438_1-Acyl-sn-glycero-3-phosphoethanolamine [cytoplasmic] + C06254_Lysophospholipid [extracellular] + C00002_ATP [cytoplasmic] + C00001 [cytoplasmic] -> C00008_ADP [cytoplasmic] + C04438_1-Acyl-sn-glycero-3-phosphoethanolamine [extracellular] + C06254_Lysophospholipid [cytoplasmic] + C00009_Orthophosphate [cytoplasmic]. 1.0 H2O (cyto) + 1.0 Lysophospholipid (extr) + 1.0 ATP (cyto) + 1.0 1-Acyl-sn-glycero-3-phosphoethanolamine (cyto) => 1.0 Lysophospholipid (cyto) + 1.0 1-Acyl-sn-glycero-3-phosphoethanolamine (extr) + 1.0 ADP (cyto) + 1.0 Orthophosphate (cyto), no gene assigned.
- C06254_Lysophospholipid [cytoplasmic] + C00002_ATP [cytoplasmic] + C00001 [cytoplasmic] -> C06254_Lysophospholipid [extracellular] + C00008_ADP [cytoplasmic] + C00009_Orthophosphate [cytoplasmic]. 1.0 Lysophospholipid (cyto) + 1.0 H2O (cyto) + 1.0 ATP (cyto) => 1.0 Lysophospholipid (extr) + 1.0 ADP (cyto) + 1.0 Orthophosphate (cyto), no gene assigned.
- C06254_Lysophospholipid [extracellular] + C04233_2-Acyl-sn-glycero-3-phosphocholine [cytoplasmic] + C00002_ATP [cytoplasmic] + C00001 [cytoplasmic] -> C04233_2-Acyl-sn-glycero-3-phosphocholine [extracellular] + C00008_ADP [cytoplasmic] + C06254_Lysophospholipid [cytoplasmic] + C00009_Orthophosphate [cytoplasmic]. 1.0 H2O (cyto) + 1.0 Lysophospholipid (extr) + 1.0 2-Acyl-sn-glycero-3-phosphocholine (cyto) + 1.0 ATP (cyto) => 1.0 Lysophospholipid (cyto) + 1.0 2-Acyl-sn-glycero-3-phosphocholine (extr) + 1.0 ADP (cyto) + 1.0 Orthophosphate (cyto), no gene assigned.
- C04233_2-Acyl-sn-glycero-3-phosphocholine [extracellular] + C02737_Phosphatidylserine [cytoplasmic] + C00002_ATP [cytoplasmic] + C00001 [cytoplasmic] -> C00008_ADP [cytoplasmic] + C02737_Phosphatidylserine [extracellular] + C04233_2-Acyl-sn-glycero-3-phosphocholine [cytoplasmic] + C00009_Orthophosphate [cytoplasmic]. 1.0 H2O (cyto) + 1.0 Phosphatidylserine (cyto) + 1.0 2-Acyl-sn-glycero-3-phosphocholine (extr) + 1.0 ATP (cyto) => 1.0 Phosphatidylserine (extr) + 1.0 2-Acyl-sn-glycero-3-phosphocholine (cyto) + 1.0 ADP (cyto) + 1.0 Orthophosphate (cyto), no gene assigned.
- C04598_2-Acetyl-1-alkyl-sn-glycero-3-phosphocholine [extracellular] + C04233_2-Acyl-sn-glycero-3-phosphocholine [cytoplasmic] + C00002_ATP [cytoplasmic] + C00001 [cytoplasmic] -> C04233_2-Acyl-sn-glycero-3-phosphocholine [extracellular] + C04598_2-Acetyl-1-alkyl-sn-glycero-3-phosphocholine [cytoplasmic] + C00008_ADP [cytoplasmic] + C00009_Orthophosphate [cytoplasmic]. 1.0 H2O (cyto) + 1.0 2-Acetyl-1-alkyl-sn-glycero-3-phosphocholine (extr) + 1.0 2-Acyl-sn-glycero-3-phosphocholine (cyto) + 1.0 ATP (cyto) => 1.0 2-Acetyl-1-alkyl-sn-glycero-3-phosphocholine (cyto) + 1.0 2-Acyl-sn-glycero-3-phosphocholine (extr) + 1.0 ADP (cyto) + 1.0 Orthophosphate (cyto), no gene assigned.
- C04598_2-Acetyl-1-alkyl-sn-glycero-3-phosphocholine [cytoplasmic] + C00002_ATP [cytoplasmic] + C00001 [cytoplasmic] -> C04598_2-Acetyl-1-alkyl-sn-glycero-3-phosphocholine [extracellular] + C00008_ADP [cytoplasmic] + C00009_Orthophosphate [cytoplasmic]. 1.0 H2O (cyto) + 1.0 2-Acetyl-1-alkyl-sn-glycero-3-phosphocholine (cyto) + 1.0 ATP (cyto) => 1.0 2-Acetyl-1-alkyl-sn-glycero-3-phosphocholine (extr) + 1.0 ADP (cyto) + 1.0 Orthophosphate (cyto), no gene assigned.
- C04598_2-Acetyl-1-alkyl-sn-glycero-3-phosphocholine [extracellular] + C00002_ATP [cytoplasmic] + C00681_1-Acyl-sn-glycerol 3-phosphate [cytoplasmic] + C00001 [cytoplasmic] -> C04598_2-Acetyl-1-alkyl-sn-glycero-3-phosphocholine [cytoplasmic] + C00008_ADP [cytoplasmic] + C00009_Orthophosphate [cytoplasmic] + C00681_1-Acyl-sn-glycerol 3-phosphate [extracellular]. 1.0 H2O (cyto) + 1.0 2-Acetyl-1-alkyl-sn-glycero-3-phosphocholine (extr) + 1.0 ATP (cyto) + 1.0 1-Acyl-sn-glycerol 3-phosphate (cyto) => 1.0 2-Acetyl-1-alkyl-sn-glycero-3-phosphocholine (cyto) + 1.0 1-Acyl-sn-glycerol 3-phosphate (extr) + 1.0 ADP (cyto) + 1.0 Orthophosphate (cyto), no gene assigned.
- C04598_2-Acetyl-1-alkyl-sn-glycero-3-phosphocholine [cytoplasmic] + C05980_Cardiolipin [extracellular] + C00002_ATP [cytoplasmic] + C00001 [cytoplasmic] -> C04598_2-Acetyl-1-alkyl-sn-glycero-3-phosphocholine [extracellular] + C00008_ADP [cytoplasmic] + C05980_Cardiolipin [cytoplasmic] + C00009_Orthophosphate [cytoplasmic]. 1.0 H2O (cyto) + 1.0 2-Acetyl-1-alkyl-sn-glycero-3-phosphocholine (cyto) + 1.0 ATP (cyto) + 1.0 Cardiolipin (extr) => 1.0 2-Acetyl-1-alkyl-sn-glycero-3-phosphocholine (extr) + 1.0 Cardiolipin (cyto) + 1.0 ADP (cyto) + 1.0 Orthophosphate (cyto), no gene assigned.
- C04438_1-Acyl-sn-glycero-3-phosphoethanolamine [cytoplasmic] + C04598_2-Acetyl-1-alkyl-sn-glycero-3-phosphocholine [extracellular] + C00002_ATP [cytoplasmic] + C00001 [cytoplasmic] -> C04598_2-Acetyl-1-alkyl-sn-glycero-3-phosphocholine [cytoplasmic] + C00008_ADP [cytoplasmic] + C04438_1-Acyl-sn-glycero-3-phosphoethanolamine [extracellular] + C00009_Orthophosphate [cytoplasmic]. 1.0 H2O (cyto) + 1.0 2-Acetyl-1-alkyl-sn-glycero-3-phosphocholine (extr) + 1.0 ATP (cyto) + 1.0 1-Acyl-sn-glycero-3-phosphoethanolamine (cyto) => 1.0 2-Acetyl-1-alkyl-sn-glycero-3-phosphocholine (cyto) + 1.0 1-Acyl-sn-glycero-3-phosphoethanolamine (extr) + 1.0 ADP (cyto) + 1.0 Orthophosphate (cyto), no gene assigned.
- C04598_2-Acetyl-1-alkyl-sn-glycero-3-phosphocholine [cytoplasmic] + C05980_Cardiolipin [extracellular] + C00002_ATP [cytoplasmic] + C00001 [cytoplasmic] -> C04598_2-Acetyl-1-alkyl-sn-glycero-3-phosphocholine [extracellular] + C00008_ADP [cytoplasmic] + C05980_Cardiolipin [cytoplasmic] + C00009_Orthophosphate [cytoplasmic]. 1.0 H2O (cyto) + 1.0 2-Acetyl-1-alkyl-sn-glycero-3-phosphocholine (cyto) + 1.0 ATP (cyto) + 1.0 Cardiolipin (extr) => 1.0 2-Acetyl-1-alkyl-sn-glycero-3-phosphocholine (extr) + 1.0 Cardiolipin (cyto) + 1.0 ADP (cyto) + 1.0 Orthophosphate (cyto), no gene assigned.
- C04598_2-Acetyl-1-alkyl-sn-glycero-3-phosphocholine [extracellular] + C00002_ATP [cytoplasmic] + C04036_1-Palmitoylglycerol 3-phosphate [cytoplasmic] + C00001 [cytoplasmic] -> C04598_2-Acetyl-1-alkyl-sn-glycero-3-phosphocholine [cytoplasmic] + C00008_ADP [cytoplasmic] + C04036_1-Palmitoylglycerol 3-phosphate [extracellular] + C00009_Orthophosphate [cytoplasmic]. 1.0 H2O (cyto) + 1.0 2-Acetyl-1-alkyl-sn-glycero-3-phosphocholine (extr) + 1.0 ATP (cyto) + 1.0 1-Palmitoylglycerol 3-phosphate (cyto) => 1.0 2-Acetyl-1-alkyl-sn-glycero-3-phosphocholine (cyto) + 1.0 ADP (cyto) + 1.0 Orthophosphate (cyto) + 1.0 1-Palmitoylglycerol 3-phosphate (extr), no gene assigned.
- C02737_Phosphatidylserine [cytoplasmic] + C00002_ATP [cytoplasmic] + C04036_1-Palmitoylglycerol 3-phosphate [extracellular] + C00001 [cytoplasmic] -> C00008_ADP [cytoplasmic] + C02737_Phosphatidylserine [extracellular] + C04036_1-Palmitoylglycerol 3-phosphate [cytoplasmic] + C00009_Orthophosphate [cytoplasmic]. 1.0 H2O (cyto) + 1.0 Phosphatidylserine (cyto) + 1.0 ATP (cyto) + 1.0 1-Palmitoylglycerol 3-phosphate (extr) => 1.0 Phosphatidylserine (extr) + 1.0 ADP (cyto) + 1.0 Orthophosphate (cyto) + 1.0 1-Palmitoylglycerol 3-phosphate (cyto), no gene assigned.
- C06254_Lysophospholipid [extracellular] + C00002_ATP [cytoplasmic] + C04036_1-Palmitoylglycerol 3-phosphate [cytoplasmic] + C00001 [cytoplasmic] -> C00008_ADP [cytoplasmic] + C06254_Lysophospholipid [cytoplasmic] + C04036_1-Palmitoylglycerol 3-phosphate [extracellular] + C00009_Orthophosphate [cytoplasmic]. 1.0 H2O (cyto) + 1.0 Lysophospholipid (extr) + 1.0 ATP (cyto) + 1.0 1-Palmitoylglycerol 3-phosphate (cyto) => 1.0 Lysophospholipid (cyto) + 1.0 ADP (cyto) + 1.0 Orthophosphate (cyto) + 1.0 1-Palmitoylglycerol 3-phosphate (extr), no gene assigned.
- C06254_Lysophospholipid [cytoplasmic] + C05980_Cardiolipin [extracellular] + C00002_ATP [cytoplasmic] + C00001 [cytoplasmic] -> C06254_Lysophospholipid [extracellular] + C00008_ADP [cytoplasmic] + C05980_Cardiolipin [cytoplasmic] + C00009_Orthophosphate [cytoplasmic]. 1.0 H2O (cyto) + 1.0 Lysophospholipid (cyto) + 1.0 ATP (cyto) + 1.0 Cardiolipin (extr) => 1.0 Lysophospholipid (extr) + 1.0 Cardiolipin (cyto) + 1.0 ADP (cyto) + 1.0 Orthophosphate (cyto), no gene assigned.
- C06254_Lysophospholipid [extracellular] + C00002_ATP [cytoplasmic] + C00001 [cytoplasmic] -> C00008_ADP [cytoplasmic] + C06254_Lysophospholipid [cytoplasmic] + C00009_Orthophosphate [cytoplasmic]. 1.0 H2O (cyto) + 1.0 Lysophospholipid (extr) + 1.0 ATP (cyto) => 1.0 Lysophospholipid (cyto) + 1.0 ADP (cyto) + 1.0 Orthophosphate (cyto), no gene assigned.
- C06254_Lysophospholipid [cytoplasmic] + C05980_Cardiolipin [extracellular] + C00002_ATP [cytoplasmic] + C00001 [cytoplasmic] -> C06254_Lysophospholipid [extracellular] + C00008_ADP [cytoplasmic] + C05980_Cardiolipin [cytoplasmic] + C00009_Orthophosphate [cytoplasmic]. 1.0 H2O (cyto) + 1.0 Lysophospholipid (cyto) + 1.0 ATP (cyto) + 1.0 Cardiolipin (extr) => 1.0 Lysophospholipid (extr) + 1.0 Cardiolipin (cyto) + 1.0 ADP (cyto) + 1.0 Orthophosphate (cyto), no gene assigned.
- C02737_Phosphatidylserine [cytoplasmic] + C06254_Lysophospholipid [extracellular] + C00002_ATP [cytoplasmic] + C00001 [cytoplasmic] -> C00008_ADP [cytoplasmic] + C02737_Phosphatidylserine [extracellular] + C06254_Lysophospholipid [cytoplasmic] + C00009_Orthophosphate [cytoplasmic]. 1.0 H2O (cyto) + 1.0 Lysophospholipid (extr) + 1.0 Phosphatidylserine (cyto) + 1.0 ATP (cyto) => 1.0 Lysophospholipid (cyto) + 1.0 Phosphatidylserine (extr) + 1.0 ADP (cyto) + 1.0 Orthophosphate (cyto), no gene assigned.
- C06254_Lysophospholipid [cytoplasmic] + C05980_Cardiolipin [extracellular] + C00002_ATP [cytoplasmic] + C00001 [cytoplasmic] -> C06254_Lysophospholipid [extracellular] + C00008_ADP [cytoplasmic] + C05980_Cardiolipin [cytoplasmic] + C00009_Orthophosphate [cytoplasmic]. 1.0 H2O (cyto) + 1.0 Lysophospholipid (cyto) + 1.0 ATP (cyto) + 1.0 Cardiolipin (extr) => 1.0 Lysophospholipid (extr) + 1.0 Cardiolipin (cyto) + 1.0 ADP (cyto) + 1.0 Orthophosphate (cyto), no gene assigned.
- C04230_1-Acyl-sn-glycero-3-phosphocholine [cytoplasmic] + C06254_Lysophospholipid [extracellular] + C00002_ATP [cytoplasmic] + C00001 [cytoplasmic] -> C04230_1-Acyl-sn-glycero-3-phosphocholine [extracellular] + C00008_ADP [cytoplasmic] + C06254_Lysophospholipid [cytoplasmic] + C00009_Orthophosphate [cytoplasmic]. 1.0 H2O (cyto) + 1.0 Lysophospholipid (extr) + 1.0 ATP (cyto) + 1.0 1-Acyl-sn-glycero-3-phosphocholine (cyto) => 1.0 Lysophospholipid (cyto) + 1.0 1-Acyl-sn-glycero-3-phosphocholine (extr) + 1.0 ADP (cyto) + 1.0 Orthophosphate (cyto), no gene assigned.
- C04230_1-Acyl-sn-glycero-3-phosphocholine [extracellular] + C02737_Phosphatidylserine [cytoplasmic] + C00002_ATP [cytoplasmic] + C00001 [cytoplasmic] -> C04230_1-Acyl-sn-glycero-3-phosphocholine [cytoplasmic] + C00008_ADP [cytoplasmic] + C02737_Phosphatidylserine [extracellular] + C00009_Orthophosphate [cytoplasmic]. 1.0 H2O (cyto) + 1.0 Phosphatidylserine (cyto) + 1.0 ATP (cyto) + 1.0 1-Acyl-sn-glycero-3-phosphocholine (extr) => 1.0 Phosphatidylserine (extr) + 1.0 ADP (cyto) + 1.0 1-Acyl-sn-glycero-3-phosphocholine (cyto) + 1.0 Orthophosphate (cyto), no gene assigned.
- C04230_1-Acyl-sn-glycero-3-phosphocholine [cytoplasmic] + C04475_1-Alkyl-2-acylglycerophosphoethanolamine [extracellular] + C00002_ATP [cytoplasmic] + C00001 [cytoplasmic] -> C04230_1-Acyl-sn-glycero-3-phosphocholine [extracellular] + C00008_ADP [cytoplasmic] + C04475_1-Alkyl-2-acylglycerophosphoethanolamine [cytoplasmic] + C00009_Orthophosphate [cytoplasmic]. 1.0 H2O (cyto) + 1.0 1-Alkyl-2-acylglycerophosphoethanolamine (extr) + 1.0 ATP (cyto) + 1.0 1-Acyl-sn-glycero-3-phosphocholine (cyto) => 1.0 1-Alkyl-2-acylglycerophosphoethanolamine (cyto) + 1.0 1-Acyl-sn-glycero-3-phosphocholine (extr) + 1.0 ADP (cyto) + 1.0 Orthophosphate (cyto), no gene assigned.
- C05980_Cardiolipin [extracellular] + C00002_ATP [cytoplasmic] + C04475_1-Alkyl-2-acylglycerophosphoethanolamine [cytoplasmic] + C00001 [cytoplasmic] -> C00008_ADP [cytoplasmic] + C05980_Cardiolipin [cytoplasmic] + C04475_1-Alkyl-2-acylglycerophosphoethanolamine [extracellular] + C00009_Orthophosphate [cytoplasmic]. 1.0 H2O (cyto) + 1.0 1-Alkyl-2-acylglycerophosphoethanolamine (cyto) + 1.0 ATP (cyto) + 1.0 Cardiolipin (extr) => 1.0 1-Alkyl-2-acylglycerophosphoethanolamine (extr) + 1.0 Cardiolipin (cyto) + 1.0 ADP (cyto) + 1.0 Orthophosphate (cyto), no gene assigned.
- C04475_1-Alkyl-2-acylglycerophosphoethanolamine [extracellular] <-> C04475_1-Alkyl-2-acylglycerophosphoethanolamine [cytoplasmic]. 1.0 1-Alkyl-2-acylglycerophosphoethanolamine (extr) <=> 1.0 1-Alkyl-2-acylglycerophosphoethanolamine (cyto), no gene assigned.
- C00002_ATP [cytoplasmic] + C04475_1-Alkyl-2-acylglycerophosphoethanolamine [cytoplasmic] + C00001 [cytoplasmic] -> C00008_ADP [cytoplasmic] + C04475_1-Alkyl-2-acylglycerophosphoethanolamine [extracellular] + C00009_Orthophosphate [cytoplasmic]. 1.0 H2O (cyto) + 1.0 1-Alkyl-2-acylglycerophosphoethanolamine (cyto) + 1.0 ATP (cyto) => 1.0 1-Alkyl-2-acylglycerophosphoethanolamine (extr) + 1.0 ADP (cyto) + 1.0 Orthophosphate (cyto), no gene assigned.
- C04475_1-Alkyl-2-acylglycerophosphoethanolamine [extracellular] + C00002_ATP [cytoplasmic] + C05973_2-Acyl-sn-glycero-3-phosphoethanolamine [cytoplasmic] + C00001 [cytoplasmic] -> C00008_ADP [cytoplasmic] + C04475_1-Alkyl-2-acylglycerophosphoethanolamine [cytoplasmic] + C00009_Orthophosphate [cytoplasmic] + C05973_2-Acyl-sn-glycero-3-phosphoethanolamine [extracellular]. 1.0 H2O (cyto) + 1.0 1-Alkyl-2-acylglycerophosphoethanolamine (extr) + 1.0 2-Acyl-sn-glycero-3-phosphoethanolamine (cyto) + 1.0 ATP (cyto) => 1.0 2-Acyl-sn-glycero-3-phosphoethanolamine (extr) + 1.0 1-Alkyl-2-acylglycerophosphoethanolamine (cyto) + 1.0 ADP (cyto) + 1.0 Orthophosphate (cyto), no gene assigned.
- C05980_Cardiolipin [extracellular] + C00002_ATP [cytoplasmic] + C04475_1-Alkyl-2-acylglycerophosphoethanolamine [cytoplasmic] + C00001 [cytoplasmic] -> C00008_ADP [cytoplasmic] + C05980_Cardiolipin [cytoplasmic] + C04475_1-Alkyl-2-acylglycerophosphoethanolamine [extracellular] + C00009_Orthophosphate [cytoplasmic]. 1.0 H2O (cyto) + 1.0 1-Alkyl-2-acylglycerophosphoethanolamine (cyto) + 1.0 ATP (cyto) + 1.0 Cardiolipin (extr) => 1.0 1-Alkyl-2-acylglycerophosphoethanolamine (extr) + 1.0 Cardiolipin (cyto) + 1.0 ADP (cyto) + 1.0 Orthophosphate (cyto), no gene assigned.
- C04438_1-Acyl-sn-glycero-3-phosphoethanolamine [cytoplasmic] + C04475_1-Alkyl-2-acylglycerophosphoethanolamine [extracellular] + C00002_ATP [cytoplasmic] + C00001 [cytoplasmic] -> C00008_ADP [cytoplasmic] + C04438_1-Acyl-sn-glycero-3-phosphoethanolamine [extracellular] + C04475_1-Alkyl-2-acylglycerophosphoethanolamine [cytoplasmic] + C00009_Orthophosphate [cytoplasmic]. 1.0 H2O (cyto) + 1.0 1-Alkyl-2-acylglycerophosphoethanolamine (extr) + 1.0 ATP (cyto) + 1.0 1-Acyl-sn-glycero-3-phosphoethanolamine (cyto) => 1.0 1-Alkyl-2-acylglycerophosphoethanolamine (cyto) + 1.0 1-Acyl-sn-glycero-3-phosphoethanolamine (extr) + 1.0 ADP (cyto) + 1.0 Orthophosphate (cyto), no gene assigned.
- C05980_Cardiolipin [extracellular] + C00002_ATP [cytoplasmic] + C04475_1-Alkyl-2-acylglycerophosphoethanolamine [cytoplasmic] + C00001 [cytoplasmic] -> C00008_ADP [cytoplasmic] + C05980_Cardiolipin [cytoplasmic] + C04475_1-Alkyl-2-acylglycerophosphoethanolamine [extracellular] + C00009_Orthophosphate [cytoplasmic]. 1.0 H2O (cyto) + 1.0 1-Alkyl-2-acylglycerophosphoethanolamine (cyto) + 1.0 ATP (cyto) + 1.0 Cardiolipin (extr) => 1.0 1-Alkyl-2-acylglycerophosphoethanolamine (extr) + 1.0 Cardiolipin (cyto) + 1.0 ADP (cyto) + 1.0 Orthophosphate (cyto), no gene assigned.
- C04475_1-Alkyl-2-acylglycerophosphoethanolamine [extracellular] + C00002_ATP [cytoplasmic] + C00001 [cytoplasmic] -> C00008_ADP [cytoplasmic] + C04475_1-Alkyl-2-acylglycerophosphoethanolamine [cytoplasmic] + C00009_Orthophosphate [cytoplasmic]. 1.0 H2O (cyto) + 1.0 1-Alkyl-2-acylglycerophosphoethanolamine (extr) + 1.0 ATP (cyto) => 1.0 1-Alkyl-2-acylglycerophosphoethanolamine (cyto) + 1.0 ADP (cyto) + 1.0 Orthophosphate (cyto), no gene assigned.
- C05980_Cardiolipin [extracellular] + C00002_ATP [cytoplasmic] + C04475_1-Alkyl-2-acylglycerophosphoethanolamine [cytoplasmic] + C00001 [cytoplasmic] -> C00008_ADP [cytoplasmic] + C05980_Cardiolipin [cytoplasmic] + C04475_1-Alkyl-2-acylglycerophosphoethanolamine [extracellular] + C00009_Orthophosphate [cytoplasmic]. 1.0 H2O (cyto) + 1.0 1-Alkyl-2-acylglycerophosphoethanolamine (cyto) + 1.0 ATP (cyto) + 1.0 Cardiolipin (extr) => 1.0 1-Alkyl-2-acylglycerophosphoethanolamine (extr) + 1.0 Cardiolipin (cyto) + 1.0 ADP (cyto) + 1.0 Orthophosphate (cyto), no gene assigned.
- C04475_1-Alkyl-2-acylglycerophosphoethanolamine [extracellular] + C00002_ATP [cytoplasmic] + C00681_1-Acyl-sn-glycerol 3-phosphate [cytoplasmic] + C00001 [cytoplasmic] -> C00008_ADP [cytoplasmic] + C04475_1-Alkyl-2-acylglycerophosphoethanolamine [cytoplasmic] + C00009_Orthophosphate [cytoplasmic] + C00681_1-Acyl-sn-glycerol 3-phosphate [extracellular]. 1.0 H2O (cyto) + 1.0 1-Alkyl-2-acylglycerophosphoethanolamine (extr) + 1.0 ATP (cyto) + 1.0 1-Acyl-sn-glycerol 3-phosphate (cyto) => 1.0 1-Alkyl-2-acylglycerophosphoethanolamine (cyto) + 1.0 1-Acyl-sn-glycerol 3-phosphate (extr) + 1.0 ADP (cyto) + 1.0 Orthophosphate (cyto), no gene assigned.
- C04233_2-Acyl-sn-glycero-3-phosphocholine [cytoplasmic] + C04475_1-Alkyl-2-acylglycerophosphoethanolamine [extracellular] + C00002_ATP [cytoplasmic] + C00001 [cytoplasmic] -> C04233_2-Acyl-sn-glycero-3-phosphocholine [extracellular] + C00008_ADP [cytoplasmic] + C04475_1-Alkyl-2-acylglycerophosphoethanolamine [cytoplasmic] + C00009_Orthophosphate [cytoplasmic]. 1.0 H2O (cyto) + 1.0 1-Alkyl-2-acylglycerophosphoethanolamine (extr) + 1.0 2-Acyl-sn-glycero-3-phosphocholine (cyto) + 1.0 ATP (cyto) => 1.0 1-Alkyl-2-acylglycerophosphoethanolamine (cyto) + 1.0 2-Acyl-sn-glycero-3-phosphocholine (extr) + 1.0 ADP (cyto) + 1.0 Orthophosphate (cyto), no gene assigned.
- C04475_1-Alkyl-2-acylglycerophosphoethanolamine [extracellular] + C00002_ATP [cytoplasmic] + C04036_1-Palmitoylglycerol 3-phosphate [cytoplasmic] + C00001 [cytoplasmic] -> C00008_ADP [cytoplasmic] + C04036_1-Palmitoylglycerol 3-phosphate [extracellular] + C04475_1-Alkyl-2-acylglycerophosphoethanolamine [cytoplasmic] + C00009_Orthophosphate [cytoplasmic]. 1.0 H2O (cyto) + 1.0 1-Alkyl-2-acylglycerophosphoethanolamine (extr) + 1.0 ATP (cyto) + 1.0 1-Palmitoylglycerol 3-phosphate (cyto) => 1.0 1-Alkyl-2-acylglycerophosphoethanolamine (cyto) + 1.0 ADP (cyto) + 1.0 Orthophosphate (cyto) + 1.0 1-Palmitoylglycerol 3-phosphate (extr), no gene assigned.
- C05212_1-Radyl-2-acyl-sn-glycero-3-phosphocholine [extracellular] + C04230_1-Acyl-sn-glycero-3-phosphocholine [cytoplasmic] + C00002_ATP [cytoplasmic] + C00001 [cytoplasmic] -> C04230_1-Acyl-sn-glycero-3-phosphocholine [extracellular] + C05212_1-Radyl-2-acyl-sn-glycero-3-phosphocholine [cytoplasmic] + C00008_ADP [cytoplasmic] + C00009_Orthophosphate [cytoplasmic]. 1.0 H2O (cyto) + 1.0 ATP (cyto) + 1.0 1-Acyl-sn-glycero-3-phosphocholine (cyto) + 1.0 1-Radyl-2-acyl-sn-glycero-3-phosphocholine (extr) => 1.0 1-Acyl-sn-glycero-3-phosphocholine (extr) + 1.0 ADP (cyto) + 1.0 Orthophosphate (cyto) + 1.0 1-Radyl-2-acyl-sn-glycero-3-phosphocholine (cyto), no gene assigned.
- C05212_1-Radyl-2-acyl-sn-glycero-3-phosphocholine [cytoplasmic] + C00002_ATP [cytoplasmic] + C00001 [cytoplasmic] -> C05212_1-Radyl-2-acyl-sn-glycero-3-phosphocholine [extracellular] + C00008_ADP [cytoplasmic] + C00009_Orthophosphate [cytoplasmic]. 1.0 H2O (cyto) + 1.0 ATP (cyto) + 1.0 1-Radyl-2-acyl-sn-glycero-3-phosphocholine (cyto) => 1.0 ADP (cyto) + 1.0 Orthophosphate (cyto) + 1.0 1-Radyl-2-acyl-sn-glycero-3-phosphocholine (extr), no gene assigned.
- C05212_1-Radyl-2-acyl-sn-glycero-3-phosphocholine [extracellular] + C04233_2-Acyl-sn-glycero-3-phosphocholine [cytoplasmic] + C00002_ATP [cytoplasmic] + C00001 [cytoplasmic] -> C04233_2-Acyl-sn-glycero-3-phosphocholine [extracellular] + C05212_1-Radyl-2-acyl-sn-glycero-3-phosphocholine [cytoplasmic] + C00008_ADP [cytoplasmic] + C00009_Orthophosphate [cytoplasmic]. 1.0 H2O (cyto) + 1.0 2-Acyl-sn-glycero-3-phosphocholine (cyto) + 1.0 ATP (cyto) + 1.0 1-Radyl-2-acyl-sn-glycero-3-phosphocholine (extr) => 1.0 2-Acyl-sn-glycero-3-phosphocholine (extr) + 1.0 ADP (cyto) + 1.0 Orthophosphate (cyto) + 1.0 1-Radyl-2-acyl-sn-glycero-3-phosphocholine (cyto), no gene assigned.
- C05212_1-Radyl-2-acyl-sn-glycero-3-phosphocholine [cytoplasmic] + C05980_Cardiolipin [extracellular] + C00002_ATP [cytoplasmic] + C00001 [cytoplasmic] -> C05212_1-Radyl-2-acyl-sn-glycero-3-phosphocholine [extracellular] + C00008_ADP [cytoplasmic] + C05980_Cardiolipin [cytoplasmic] + C00009_Orthophosphate [cytoplasmic]. 1.0 H2O (cyto) + 1.0 ATP (cyto) + 1.0 Cardiolipin (extr) + 1.0 1-Radyl-2-acyl-sn-glycero-3-phosphocholine (cyto) => 1.0 Cardiolipin (cyto) + 1.0 ADP (cyto) + 1.0 Orthophosphate (cyto) + 1.0 1-Radyl-2-acyl-sn-glycero-3-phosphocholine (extr), no gene assigned.
- C05212_1-Radyl-2-acyl-sn-glycero-3-phosphocholine [extracellular] + C00002_ATP [cytoplasmic] + C00001 [cytoplasmic] -> C05212_1-Radyl-2-acyl-sn-glycero-3-phosphocholine [cytoplasmic] + C00008_ADP [cytoplasmic] + C00009_Orthophosphate [cytoplasmic]. 1.0 H2O (cyto) + 1.0 ATP (cyto) + 1.0 1-Radyl-2-acyl-sn-glycero-3-phosphocholine (extr) => 1.0 ADP (cyto) + 1.0 Orthophosphate (cyto) + 1.0 1-Radyl-2-acyl-sn-glycero-3-phosphocholine (cyto), no gene assigned.
- C05212_1-Radyl-2-acyl-sn-glycero-3-phosphocholine [cytoplasmic] + C05980_Cardiolipin [extracellular] + C00002_ATP [cytoplasmic] + C00001 [cytoplasmic] -> C05212_1-Radyl-2-acyl-sn-glycero-3-phosphocholine [extracellular] + C00008_ADP [cytoplasmic] + C05980_Cardiolipin [cytoplasmic] + C00009_Orthophosphate [cytoplasmic]. 1.0 H2O (cyto) + 1.0 ATP (cyto) + 1.0 Cardiolipin (extr) + 1.0 1-Radyl-2-acyl-sn-glycero-3-phosphocholine (cyto) => 1.0 Cardiolipin (cyto) + 1.0 ADP (cyto) + 1.0 Orthophosphate (cyto) + 1.0 1-Radyl-2-acyl-sn-glycero-3-phosphocholine (extr), no gene assigned.
- C05212_1-Radyl-2-acyl-sn-glycero-3-phosphocholine [extracellular] + C00002_ATP [cytoplasmic] + C04036_1-Palmitoylglycerol 3-phosphate [cytoplasmic] + C00001 [cytoplasmic] -> C05212_1-Radyl-2-acyl-sn-glycero-3-phosphocholine [cytoplasmic] + C00008_ADP [cytoplasmic] + C04036_1-Palmitoylglycerol 3-phosphate [extracellular] + C00009_Orthophosphate [cytoplasmic]. 1.0 H2O (cyto) + 1.0 ATP (cyto) + 1.0 1-Radyl-2-acyl-sn-glycero-3-phosphocholine (extr) + 1.0 1-Palmitoylglycerol 3-phosphate (cyto) => 1.0 ADP (cyto) + 1.0 Orthophosphate (cyto) + 1.0 1-Radyl-2-acyl-sn-glycero-3-phosphocholine (cyto) + 1.0 1-Palmitoylglycerol 3-phosphate (extr), no gene assigned.
- C05212_1-Radyl-2-acyl-sn-glycero-3-phosphocholine [cytoplasmic] + C05980_Cardiolipin [extracellular] + C00002_ATP [cytoplasmic] + C00001 [cytoplasmic] -> C05212_1-Radyl-2-acyl-sn-glycero-3-phosphocholine [extracellular] + C00008_ADP [cytoplasmic] + C05980_Cardiolipin [cytoplasmic] + C00009_Orthophosphate [cytoplasmic]. 1.0 H2O (cyto) + 1.0 ATP (cyto) + 1.0 Cardiolipin (extr) + 1.0 1-Radyl-2-acyl-sn-glycero-3-phosphocholine (cyto) => 1.0 Cardiolipin (cyto) + 1.0 ADP (cyto) + 1.0 Orthophosphate (cyto) + 1.0 1-Radyl-2-acyl-sn-glycero-3-phosphocholine (extr), no gene assigned.
- C05212_1-Radyl-2-acyl-sn-glycero-3-phosphocholine [extracellular] + C02737_Phosphatidylserine [cytoplasmic] + C00002_ATP [cytoplasmic] + C00001 [cytoplasmic] -> C05212_1-Radyl-2-acyl-sn-glycero-3-phosphocholine [cytoplasmic] + C00008_ADP [cytoplasmic] + C02737_Phosphatidylserine [extracellular] + C00009_Orthophosphate [cytoplasmic]. 1.0 H2O (cyto) + 1.0 Phosphatidylserine (cyto) + 1.0 ATP (cyto) + 1.0 1-Radyl-2-acyl-sn-glycero-3-phosphocholine (extr) => 1.0 Phosphatidylserine (extr) + 1.0 ADP (cyto) + 1.0 Orthophosphate (cyto) + 1.0 1-Radyl-2-acyl-sn-glycero-3-phosphocholine (cyto), no gene assigned.
- C05212_1-Radyl-2-acyl-sn-glycero-3-phosphocholine [extracellular] + C00002_ATP [cytoplasmic] + C00157_Phosphatidylcholine [cytoplasmic] + C00001 [cytoplasmic] -> C05212_1-Radyl-2-acyl-sn-glycero-3-phosphocholine [cytoplasmic] + C00008_ADP [cytoplasmic] + C00009_Orthophosphate [cytoplasmic] + C00157_Phosphatidylcholine [extracellular]. 1.0 Phosphatidylcholine (cyto) + 1.0 H2O (cyto) + 1.0 ATP (cyto) + 1.0 1-Radyl-2-acyl-sn-glycero-3-phosphocholine (extr) => 1.0 Phosphatidylcholine (extr) + 1.0 ADP (cyto) + 1.0 Orthophosphate (cyto) + 1.0 1-Radyl-2-acyl-sn-glycero-3-phosphocholine (cyto), no gene assigned.
- C05212_1-Radyl-2-acyl-sn-glycero-3-phosphocholine [extracellular] + C00002_ATP [cytoplasmic] + C05973_2-Acyl-sn-glycero-3-phosphoethanolamine [cytoplasmic] + C00001 [cytoplasmic] -> C05212_1-Radyl-2-acyl-sn-glycero-3-phosphocholine [cytoplasmic] + C00008_ADP [cytoplasmic] + C00009_Orthophosphate [cytoplasmic] + C05973_2-Acyl-sn-glycero-3-phosphoethanolamine [extracellular]. 1.0 H2O (cyto) + 1.0 ATP (cyto) + 1.0 2-Acyl-sn-glycero-3-phosphoethanolamine (cyto) + 1.0 1-Radyl-2-acyl-sn-glycero-3-phosphocholine (extr) => 1.0 2-Acyl-sn-glycero-3-phosphoethanolamine (extr) + 1.0 ADP (cyto) + 1.0 Orthophosphate (cyto) + 1.0 1-Radyl-2-acyl-sn-glycero-3-phosphocholine (cyto), no gene assigned.
- C04230_1-Acyl-sn-glycero-3-phosphocholine [cytoplasmic] + C00002_ATP [cytoplasmic] + C03968_1-Alkyl-sn-glycero-3-phosphate [extracellular] + C00001 [cytoplasmic] -> C04230_1-Acyl-sn-glycero-3-phosphocholine [extracellular] + C00008_ADP [cytoplasmic] + C00009_Orthophosphate [cytoplasmic] + C03968_1-Alkyl-sn-glycero-3-phosphate [cytoplasmic]. 1.0 H2O (cyto) + 1.0 1-Alkyl-sn-glycero-3-phosphate (extr) + 1.0 ATP (cyto) + 1.0 1-Acyl-sn-glycero-3-phosphocholine (cyto) => 1.0 1-Alkyl-sn-glycero-3-phosphate (cyto) + 1.0 1-Acyl-sn-glycero-3-phosphocholine (extr) + 1.0 ADP (cyto) + 1.0 Orthophosphate (cyto), no gene assigned.
- C05980_Cardiolipin [extracellular] + C00002_ATP [cytoplasmic] + C03968_1-Alkyl-sn-glycero-3-phosphate [cytoplasmic] + C00001 [cytoplasmic] -> C00008_ADP [cytoplasmic] + C05980_Cardiolipin [cytoplasmic] + C00009_Orthophosphate [cytoplasmic] + C03968_1-Alkyl-sn-glycero-3-phosphate [extracellular]. 1.0 H2O (cyto) + 1.0 1-Alkyl-sn-glycero-3-phosphate (cyto) + 1.0 ATP (cyto) + 1.0 Cardiolipin (extr) => 1.0 1-Alkyl-sn-glycero-3-phosphate (extr) + 1.0 Cardiolipin (cyto) + 1.0 ADP (cyto) + 1.0 Orthophosphate (cyto), no gene assigned.
- C03968_1-Alkyl-sn-glycero-3-phosphate [extracellular] <-> C03968_1-Alkyl-sn-glycero-3-phosphate [cytoplasmic]. 1.0 1-Alkyl-sn-glycero-3-phosphate (extr) <=> 1.0 1-Alkyl-sn-glycero-3-phosphate (cyto), no gene assigned.
- C05980_Cardiolipin [extracellular] + C00002_ATP [cytoplasmic] + C03968_1-Alkyl-sn-glycero-3-phosphate [cytoplasmic] + C00001 [cytoplasmic] -> C00008_ADP [cytoplasmic] + C05980_Cardiolipin [cytoplasmic] + C00009_Orthophosphate [cytoplasmic] + C03968_1-Alkyl-sn-glycero-3-phosphate [extracellular]. 1.0 H2O (cyto) + 1.0 1-Alkyl-sn-glycero-3-phosphate (cyto) + 1.0 ATP (cyto) + 1.0 Cardiolipin (extr) => 1.0 1-Alkyl-sn-glycero-3-phosphate (extr) + 1.0 Cardiolipin (cyto) + 1.0 ADP (cyto) + 1.0 Orthophosphate (cyto), no gene assigned.
- C00002_ATP [cytoplasmic] + C03968_1-Alkyl-sn-glycero-3-phosphate [extracellular] + C00001 [cytoplasmic] -> C00008_ADP [cytoplasmic] + C00009_Orthophosphate [cytoplasmic] + C03968_1-Alkyl-sn-glycero-3-phosphate [cytoplasmic]. 1.0 H2O (cyto) + 1.0 1-Alkyl-sn-glycero-3-phosphate (extr) + 1.0 ATP (cyto) => 1.0 1-Alkyl-sn-glycero-3-phosphate (cyto) + 1.0 ADP (cyto) + 1.0 Orthophosphate (cyto), no gene assigned.
- C05980_Cardiolipin [extracellular] + C00002_ATP [cytoplasmic] + C03968_1-Alkyl-sn-glycero-3-phosphate [cytoplasmic] + C00001 [cytoplasmic] -> C00008_ADP [cytoplasmic] + C05980_Cardiolipin [cytoplasmic] + C00009_Orthophosphate [cytoplasmic] + C03968_1-Alkyl-sn-glycero-3-phosphate [extracellular]. 1.0 H2O (cyto) + 1.0 ATP (cyto) + 1.0 1-Alkyl-sn-glycero-3-phosphate (cyto) + 1.0 Cardiolipin (extr) => 1.0 1-Alkyl-sn-glycero-3-phosphate (extr) + 1.0 Cardiolipin (cyto) + 1.0 ADP (cyto) + 1.0 Orthophosphate (cyto), no gene assigned.
- C00002_ATP [cytoplasmic] + C05973_2-Acyl-sn-glycero-3-phosphoethanolamine [cytoplasmic] + C03968_1-Alkyl-sn-glycero-3-phosphate [extracellular] + C00001 [cytoplasmic] -> C00008_ADP [cytoplasmic] + C00009_Orthophosphate [cytoplasmic] + C05973_2-Acyl-sn-glycero-3-phosphoethanolamine [extracellular] + C03968_1-Alkyl-sn-glycero-3-phosphate [cytoplasmic]. 1.0 H2O (cyto) + 1.0 1-Alkyl-sn-glycero-3-phosphate (extr) + 1.0 2-Acyl-sn-glycero-3-phosphoethanolamine (cyto) + 1.0 ATP (cyto) => 1.0 2-Acyl-sn-glycero-3-phosphoethanolamine (extr) + 1.0 1-Alkyl-sn-glycero-3-phosphate (cyto) + 1.0 ADP (cyto) + 1.0 Orthophosphate (cyto), no gene assigned.
- C00002_ATP [cytoplasmic] + C03968_1-Alkyl-sn-glycero-3-phosphate [cytoplasmic] + C00001 [cytoplasmic] -> C00008_ADP [cytoplasmic] + C00009_Orthophosphate [cytoplasmic] + C03968_1-Alkyl-sn-glycero-3-phosphate [extracellular]. 1.0 H2O (cyto) + 1.0 ATP (cyto) + 1.0 1-Alkyl-sn-glycero-3-phosphate (cyto) => 1.0 1-Alkyl-sn-glycero-3-phosphate (extr) + 1.0 ADP (cyto) + 1.0 Orthophosphate (cyto), no gene assigned.
- C04233_2-Acyl-sn-glycero-3-phosphocholine [cytoplasmic] + C00002_ATP [cytoplasmic] + C03968_1-Alkyl-sn-glycero-3-phosphate [extracellular] + C00001 [cytoplasmic] -> C04233_2-Acyl-sn-glycero-3-phosphocholine [extracellular] + C00008_ADP [cytoplasmic] + C00009_Orthophosphate [cytoplasmic] + C03968_1-Alkyl-sn-glycero-3-phosphate [cytoplasmic]. 1.0 H2O (cyto) + 1.0 1-Alkyl-sn-glycero-3-phosphate (extr) + 1.0 2-Acyl-sn-glycero-3-phosphocholine (cyto) + 1.0 ATP (cyto) => 1.0 2-Acyl-sn-glycero-3-phosphocholine (extr) + 1.0 1-Alkyl-sn-glycero-3-phosphate (cyto) + 1.0 ADP (cyto) + 1.0 Orthophosphate (cyto), no gene assigned.
- C05980_Cardiolipin [extracellular] + C00002_ATP [cytoplasmic] + C03968_1-Alkyl-sn-glycero-3-phosphate [cytoplasmic] + C00001 [cytoplasmic] -> C00008_ADP [cytoplasmic] + C05980_Cardiolipin [cytoplasmic] + C00009_Orthophosphate [cytoplasmic] + C03968_1-Alkyl-sn-glycero-3-phosphate [extracellular]. 1.0 H2O (cyto) + 1.0 1-Alkyl-sn-glycero-3-phosphate (cyto) + 1.0 ATP (cyto) + 1.0 Cardiolipin (extr) => 1.0 1-Alkyl-sn-glycero-3-phosphate (extr) + 1.0 Cardiolipin (cyto) + 1.0 ADP (cyto) + 1.0 Orthophosphate (cyto), no gene assigned.
- C00002_ATP [cytoplasmic] + C00681_1-Acyl-sn-glycerol 3-phosphate [cytoplasmic] + C03968_1-Alkyl-sn-glycero-3-phosphate [extracellular] + C00001 [cytoplasmic] -> C00008_ADP [cytoplasmic] + C00009_Orthophosphate [cytoplasmic] + C00681_1-Acyl-sn-glycerol 3-phosphate [extracellular] + C03968_1-Alkyl-sn-glycero-3-phosphate [cytoplasmic]. 1.0 H2O (cyto) + 1.0 1-Alkyl-sn-glycero-3-phosphate (extr) + 1.0 1-Acyl-sn-glycerol 3-phosphate (cyto) + 1.0 ATP (cyto) => 1.0 1-Acyl-sn-glycerol 3-phosphate (extr) + 1.0 1-Alkyl-sn-glycero-3-phosphate (cyto) + 1.0 ADP (cyto) + 1.0 Orthophosphate (cyto), no gene assigned.
- C04438_1-Acyl-sn-glycero-3-phosphoethanolamine [cytoplasmic] + C00002_ATP [cytoplasmic] + C03968_1-Alkyl-sn-glycero-3-phosphate [extracellular] + C00001 [cytoplasmic] -> C00008_ADP [cytoplasmic] + C04438_1-Acyl-sn-glycero-3-phosphoethanolamine [extracellular] + C00009_Orthophosphate [cytoplasmic] + C03968_1-Alkyl-sn-glycero-3-phosphate [cytoplasmic]. 1.0 H2O (cyto) + 1.0 1-Alkyl-sn-glycero-3-phosphate (extr) + 1.0 ATP (cyto) + 1.0 1-Acyl-sn-glycero-3-phosphoethanolamine (cyto) => 1.0 1-Acyl-sn-glycero-3-phosphoethanolamine (extr) + 1.0 1-Alkyl-sn-glycero-3-phosphate (cyto) + 1.0 ADP (cyto) + 1.0 Orthophosphate (cyto), no gene assigned.
- C00002_ATP [cytoplasmic] + C04036_1-Palmitoylglycerol 3-phosphate [cytoplasmic] + C03968_1-Alkyl-sn-glycero-3-phosphate [extracellular] + C00001 [cytoplasmic] -> C00008_ADP [cytoplasmic] + C04036_1-Palmitoylglycerol 3-phosphate [extracellular] + C00009_Orthophosphate [cytoplasmic] + C03968_1-Alkyl-sn-glycero-3-phosphate [cytoplasmic]. 1.0 H2O (cyto) + 1.0 1-Alkyl-sn-glycero-3-phosphate (extr) + 1.0 ATP (cyto) + 1.0 1-Palmitoylglycerol 3-phosphate (cyto) => 1.0 1-Alkyl-sn-glycero-3-phosphate (cyto) + 1.0 ADP (cyto) + 1.0 Orthophosphate (cyto) + 1.0 1-Palmitoylglycerol 3-phosphate (extr), no gene assigned.
- C04230_1-Acyl-sn-glycero-3-phosphocholine [cytoplasmic] + C00002_ATP [cytoplasmic] + C04317_1-Organyl-2-lyso-sn-glycero-3-phosphocholine [extracellular] + C00001 [cytoplasmic] -> C04230_1-Acyl-sn-glycero-3-phosphocholine [extracellular] + C00008_ADP [cytoplasmic] + C00009_Orthophosphate [cytoplasmic] + C04317_1-Organyl-2-lyso-sn-glycero-3-phosphocholine [cytoplasmic]. 1.0 H2O (cyto) + 1.0 1-Organyl-2-lyso-sn-glycero-3-phosphocholine (extr) + 1.0 ATP (cyto) + 1.0 1-Acyl-sn-glycero-3-phosphocholine (cyto) => 1.0 1-Acyl-sn-glycero-3-phosphocholine (extr) + 1.0 ADP (cyto) + 1.0 Orthophosphate (cyto) + 1.0 1-Organyl-2-lyso-sn-glycero-3-phosphocholine (cyto), no gene assigned.
- C05980_Cardiolipin [extracellular] + C00002_ATP [cytoplasmic] + C04317_1-Organyl-2-lyso-sn-glycero-3-phosphocholine [cytoplasmic] + C00001 [cytoplasmic] -> C00008_ADP [cytoplasmic] + C05980_Cardiolipin [cytoplasmic] + C00009_Orthophosphate [cytoplasmic] + C04317_1-Organyl-2-lyso-sn-glycero-3-phosphocholine [extracellular]. 1.0 H2O (cyto) + 1.0 ATP (cyto) + 1.0 Cardiolipin (extr) + 1.0 1-Organyl-2-lyso-sn-glycero-3-phosphocholine (cyto) => 1.0 1-Organyl-2-lyso-sn-glycero-3-phosphocholine (extr) + 1.0 Cardiolipin (cyto) + 1.0 ADP (cyto) + 1.0 Orthophosphate (cyto), no gene assigned.
- C00002_ATP [cytoplasmic] + C04317_1-Organyl-2-lyso-sn-glycero-3-phosphocholine [extracellular] + C00681_1-Acyl-sn-glycerol 3-phosphate [cytoplasmic] + C00001 [cytoplasmic] -> C00008_ADP [cytoplasmic] + C00009_Orthophosphate [cytoplasmic] + C00681_1-Acyl-sn-glycerol 3-phosphate [extracellular] + C04317_1-Organyl-2-lyso-sn-glycero-3-phosphocholine [cytoplasmic]. 1.0 H2O (cyto) + 1.0 1-Organyl-2-lyso-sn-glycero-3-phosphocholine (extr) + 1.0 ATP (cyto) + 1.0 1-Acyl-sn-glycerol 3-phosphate (cyto) => 1.0 1-Acyl-sn-glycerol 3-phosphate (extr) + 1.0 ADP (cyto) + 1.0 Orthophosphate (cyto) + 1.0 1-Organyl-2-lyso-sn-glycero-3-phosphocholine (cyto), no gene assigned.
- C05980_Cardiolipin [extracellular] + C00002_ATP [cytoplasmic] + C04317_1-Organyl-2-lyso-sn-glycero-3-phosphocholine [cytoplasmic] + C00001 [cytoplasmic] -> C00008_ADP [cytoplasmic] + C05980_Cardiolipin [cytoplasmic] + C00009_Orthophosphate [cytoplasmic] + C04317_1-Organyl-2-lyso-sn-glycero-3-phosphocholine [extracellular]. 1.0 H2O (cyto) + 1.0 ATP (cyto) + 1.0 Cardiolipin (extr) + 1.0 1-Organyl-2-lyso-sn-glycero-3-phosphocholine (cyto) => 1.0 1-Organyl-2-lyso-sn-glycero-3-phosphocholine (extr) + 1.0 Cardiolipin (cyto) + 1.0 ADP (cyto) + 1.0 Orthophosphate (cyto), no gene assigned.
- C04438_1-Acyl-sn-glycero-3-phosphoethanolamine [cytoplasmic] + C00002_ATP [cytoplasmic] + C04317_1-Organyl-2-lyso-sn-glycero-3-phosphocholine [extracellular] + C00001 [cytoplasmic] -> C00008_ADP [cytoplasmic] + C04438_1-Acyl-sn-glycero-3-phosphoethanolamine [extracellular] + C00009_Orthophosphate [cytoplasmic] + C04317_1-Organyl-2-lyso-sn-glycero-3-phosphocholine [cytoplasmic]. 1.0 H2O (cyto) + 1.0 1-Organyl-2-lyso-sn-glycero-3-phosphocholine (extr) + 1.0 ATP (cyto) + 1.0 1-Acyl-sn-glycero-3-phosphoethanolamine (cyto) => 1.0 1-Acyl-sn-glycero-3-phosphoethanolamine (extr) + 1.0 ADP (cyto) + 1.0 Orthophosphate (cyto) + 1.0 1-Organyl-2-lyso-sn-glycero-3-phosphocholine (cyto), no gene assigned.